Taurine and hypotaurine metabolism - Arthrobacter sp. ERGS1:01
KEGG pathway are00430
Organism: Arthrobacter sp. ERGS1:01 (Prokaryotes > Bacteria > Actinomycetota > Arthrobacter)
The steps and any description are KEGG's general ones. This genome's genes are matched to them by orthology.
Class: Metabolism > Metabolism of other amino acids

Reactions
  Acetyl phosphate <=> Acetate. ATP + Acetate <=> ADP + Acetyl phosphate (R00315, EC 2.7.2.1). Catalysed by acetate kinase: AL755_19750.
  L-Cysteate => Taurine. L-Cysteate <=> Taurine + CO2 (R01682, EC 4.1.1.15). Catalysed by glutamate decarboxylase: AL755_14275.
  2-Oxoglutarate + Taurine => L-Glutamate + Sulfoacetaldehyde. Taurine + 2-Oxoglutarate <=> Sulfoacetaldehyde + L-Glutamate (R01684, EC 2.6.1.55). Catalysed by taurine---2-oxoglutarate transaminase: AL755_11110.
  L-Glutamate => 2-Oxoglutarate. L-Glutamate + NAD+ + H2O <=> 2-Oxoglutarate + Ammonia + NADH + H+ (R00243, EC 1.4.1.2). Catalysed by glutamate dehydrogenase: AL755_16375.
  L-Alanine <=> Pyruvate. L-Alanine + NAD+ + H2O <=> Pyruvate + Ammonia + NADH + H+ (R00396, EC 1.4.1.1). Catalysed by alanine dehydrogenase: AL755_21230.
  3-Sulfino-L-alanine => Hypotaurine. 3-Sulfino-L-alanine <=> Hypotaurine + CO2 (R02466, EC 4.1.1.15). Catalysed by glutamate decarboxylase: AL755_14275.
